Pyrimidine metabolism in Lentilactobacillus parabuchneri
Subsystem of Lactobacillus parabuchneri strain FAM23168 (Tjmoutinho/Lactobacillus), a genome-scale metabolic model of Lentilactobacillus parabuchneri. It holds 38 reactions and 36 genes.
The model file names no subsystems; reactions are grouped by the subsystem or pathway that their identifiers have in BiGG, VMH, KEGG or MetaCyc, so a group may be only a fragment of its pathway.

1. ATP:CMP phosphotransferase (rxn00364_c), EC 2.7.4.14, 2.7.4.25
   ATP + CMP + H+ <-> ADP + CDP  (cytosol)
   Genes: 152331_._22_._peg_._2117

2. 2'-Deoxycytidine diphosphate:oxidized-thioredoxin 2'-oxidoreductase (rxn06076_c), EC 1.17.4.1
   CDP + trdrd -> H2O + dCDP + trdox  (cytosol)
   Genes: 152331_._22_._peg_._1786 and 152331_._22_._peg_._1787 and 152331_._22_._peg_._27

3. ATP:dCMP phosphotransferase (rxn01219_c), EC 2.7.4.14, 2.7.4.25
   ATP + H+ + dCMP <-> ADP + dCDP  (cytosol)
   Genes: 152331_._22_._peg_._2117

4. NADPH:oxidized-thioredoxin oxidoreductase (rxn05289_c), EC 1.6.4.5, 1.8.1.9
   NADPH + H+ + trdox <-> NADP + trdrd  (cytosol)
   Genes: 152331_._22_._peg_._1836 or 152331_._22_._peg_._374

5. 2'-Deoxyuridine 5'-diphosphate:oxidized-thioredoxin 2'-oxidoreductase (rxn06075_c), EC 1.17.4.1
   UDP + trdrd -> H2O + dUDP + trdox  (cytosol)
   Genes: 152331_._22_._peg_._1786 and 152331_._22_._peg_._1787 and 152331_._22_._peg_._27

6. ATP:dUMP phosphotransferase (rxn01517_c), EC 2.7.4.4, 2.7.4.9
   ATP + H+ + dUMP <-> ADP + dUDP  (cytosol)
   Genes: 152331_._22_._peg_._2020

7. 2'-Deoxyuridine 5'-triphosphate:oxydized-thioredoxin 2'-oxidoreductase (rxn05235_c), EC 1.17.4.2
   CTP + trdrd -> H2O + dCTP + trdox  (cytosol)

8. dCMP aminohydrolase (rxn01217_c), EC 3.5.4.12
   H2O + H+ + dCMP -> NH3 + dUMP  (cytosol)
   Genes: 152331_._22_._peg_._78

9. ATP:deoxyuridine 5'-phosphotransferase (rxn01518_c), EC 2.7.1.21
   ATP + Deoxyuridine <-> ADP + H+ + dUMP  (cytosol)
   Genes: 152331_._22_._peg_._2305

10. 5,10-Methylenetetrahydrofolate:dUMP C-methyltransferase (rxn01520_c), EC 2.1.1.45
   5-10-Methylenetetrahydrofolate + dUMP -> dTMP + Dihydrofolate  (cytosol)
   Genes: 152331_._22_._peg_._2109

11. ATP:thymidine 5'-phosphotransferase (rxn01143_c), EC 2.7.1.21
   ATP + Thymidine <-> ADP + H+ + dTMP  (cytosol)
   Genes: 152331_._22_._peg_._2305

12. ATP:dTMP phosphotransferase (rxn01513_c), EC 2.7.4.12, 2.7.4.13, 2.7.4.9
   ATP + H+ + dTMP <-> ADP + dTDP  (cytosol)
   Genes: 152331_._22_._peg_._1795

13. (S)-Dihydroorotate amidohydrolase (rxn01465_c), EC 3.5.2.3
   H2O + S-Dihydroorotate <-> H+ + N-Carbamoyl-L-aspartate  (cytosol)
   Genes: 152331_._22_._peg_._606

14. ITP:cytidine 5'-phosphotransferase (rxn00707_c), EC 2.7.1.48
   ITP + Cytidine <-> CMP + H+ + IDP  (cytosol)
   Genes: 152331_._22_._peg_._2117

15. ITP:uridine 5'-phosphotransferase (rxn00715_c), EC 2.7.1.48
   ITP + Uridine <-> H+ + IDP + UMP  (cytosol)
   Genes: 152331_._22_._peg_._1984

16. GTP:uridine 5'-phosphotransferase (rxn00713_c), EC 2.7.1.48
   GTP + Uridine <-> GDP + H+ + UMP  (cytosol)
   Genes: 152331_._22_._peg_._1984

17. ATP:UMP phosphotransferase (rxn00119_c), EC 2.7.4.14, 2.7.4.22, 2.7.4.4
   ATP + H+ + UMP <-> ADP + UDP  (cytosol)
   Genes: 152331_._22_._peg_._1533 or 152331_._22_._peg_._2020

18. ATP:uridine 5'-phosphotransferase (rxn00709_c), EC 2.7.1.48
   ATP + Uridine <-> ADP + H+ + UMP  (cytosol)
   Genes: 152331_._22_._peg_._1984

19. GTP:cytidine 5'-phosphotransferase (rxn00369_c), EC 2.7.1.-, 2.7.1.48
   GTP + Cytidine <-> GDP + CMP + H+  (cytosol)
   Genes: 152331_._22_._peg_._1984

20. UTP:L-glutamine amido-ligase (ADP-forming) (rxn00412_c), EC 6.3.4.2
   H2O + ATP + L-Glutamine + UTP -> ADP + Phosphate + L-Glutamate + CTP + 2 H+  (cytosol)
   Genes: 152331_._22_._peg_._1658 or 152331_._22_._peg_._66

21. UTP:ammonia ligase(ADP-forming) (rxn00410_c), EC 6.3.4.2
   ATP + NH3 + UTP <-> ADP + Phosphate + CTP + 2 H+  (cytosol)
   Genes: 152331_._22_._peg_._1658 or 152331_._22_._peg_._66

22. 5-Methylcytosine aminohydrolase (rxn01025_c), EC 3.5.4.1
   H2O + H+ + 5-Methylcytosine -> NH3 + Thymine  (cytosol)
   Genes: 152331_._22_._peg_._1195

23. hydrogen-carbonate:L-glutamine amido-ligase (ADP-forming, carbamate-phosphorylating) (rxn00414_c), EC 6.3.5.5
   H2O + 2 ATP + L-Glutamine + H2CO3 -> 2 ADP + Phosphate + L-Glutamate + 2 H+ + Carbamoylphosphate  (cytosol)
   Genes: (152331_._22_._peg_._2071 or 152331_._22_._peg_._609) and (152331_._22_._peg_._2072 or 152331_._22_._peg_._608)

24. Carbamoyl-phosphate:L-aspartate carbamoyltransferase (rxn01018_c), EC 2.1.3.2
   L-Aspartate + Carbamoylphosphate -> Phosphate + H+ + N-Carbamoyl-L-aspartate  (cytosol)
   Genes: 152331_._22_._peg_._607

25. ATP:cytidine 5'-phosphotransferase (rxn00365_c), EC 2.7.1.-, 2.7.1.213, 2.7.1.48
   ATP + Cytidine <-> ADP + CMP + H+  (cytosol)
   Genes: 152331_._22_._peg_._1984

26. UTP:cytidine 5'-phosphotransferase (rxn00368_c), EC 2.7.1.48
   UTP + Cytidine <-> UDP + CMP + H+  (cytosol)
   Genes: 152331_._22_._peg_._1984

27. Deoxycytidine aminohydrolase (rxn01800_c), EC 3.5.4.14, 3.5.4.5
   H2O + H+ + Deoxycytidine -> NH3 + Deoxyuridine  (cytosol)
   Genes: 152331_._22_._peg_._2012

28. deoxyuridine:orthophosphate 2-deoxy-D-ribosyltransferase (rxn01799_c), EC 2.4.2.1, 2.4.2.23, 2.4.2.3
   Phosphate + Deoxyuridine <-> Uracil + deoxyribose-1-phosphate  (cytosol)
   Genes: 152331_._22_._peg_._1564 or 152331_._22_._peg_._1566

29. uracil hydro-lyase (adding D-ribose 5-phosphate;pseudouridine-5'-phosphate-forming) (rxn00776_c), EC 3.2.-.-, 4.2.1.70
   Uracil + ribose-5-phosphate -> H2O + Pseudouridine 5'-phosphate  (cytosol)
   Genes: (152331_._22_._peg_._2074 or 152331_._22_._peg_._5) and 152331_._22_._peg_._2122

30. UMP:diphosphate phospho-alpha-D-ribosyltransferase (rxn00711_c), EC 2.4.2.9
   Uracil + PRPP -> PPi + H+ + UMP  (cytosol)
   Genes: 152331_._22_._peg_._2073 and 152331_._22_._peg_._2300

31. Uridine:phosphate alpha-D-ribosyltransferase (rxn01366_c), EC 2.4.2.2, 2.4.2.3
   Phosphate + Uridine <-> Uracil + Ribose 1-phosphate  (cytosol)
   Genes: 152331_._22_._peg_._1566

32. Cytidine:orthophosphate alpha-D-ribosyltransferase (rxn01648_c), EC 2.4.2.2
   Phosphate + Cytidine <-> Cytosine + Ribose 1-phosphate  (cytosol)
   Genes: 152331_._22_._peg_._1566

33. Cytosine aminohydrolase (rxn00717_c), EC 3.5.4.1
   H2O + H+ + Cytosine -> NH3 + Uracil  (cytosol)
   Genes: 152331_._22_._peg_._1195

34. (S)-dihydroorotate:fumarate oxidoreductase (rxn01360_c), EC 1.3.3.1, 1.3.98.1
   O2 + S-Dihydroorotate -> H2O2 + Orotate  (cytosol)
   Genes: 152331_._22_._peg_._477

35. Orotidine-5'-phosphate:diphosphate phospho-alpha-D-ribosyl-transferase (rxn01362_c), EC 2.4.2.10
   PRPP + Orotate -> PPi + H+ + Orotidylic acid  (cytosol)
   Genes: 152331_._22_._peg_._478 or 152331_._22_._peg_._488

36. orotidine-5'-phosphate carboxy-lyase (UMP-forming) (rxn00710_c), EC 4.1.1.23
   H+ + Orotidylic acid -> CO2 + UMP  (cytosol)
   Genes: 152331_._22_._peg_._479

37. Cytidine aminohydrolase (rxn01368_c), EC 3.5.4.5
   H2O + H+ + Cytidine -> NH3 + Uridine  (cytosol)
   Genes: 152331_._22_._peg_._2012

38. dUTP nucleotidohydrolase (rxn01519_c), EC 3.6.1.19, 3.6.1.23
   H2O + dUTP -> PPi + 2 H+ + dUMP  (cytosol)
   Genes: 152331_._22_._peg_._1764 or 152331_._22_._peg_._970